Mada106 (Talon-Jost/SynCom): pyruvate fermentation to ethanol III
Organism: an organism or community that the file does not name
17 reactions and 5 genes.

reaction | equation | compartment | EC | gene rule | PMID
Ethanol:NAD+ oxidoreductase | NAD + Ethanol ⇌ H+ + NADH + Acetaldehyde | cytosol | 1.1.1.1 | gnl_DSMZ_unitig_0_quiver_consensus_2879521_2878382 | -
Glycerol:NAD+ oxidoreductase | NAD + Glycerol ⇌ H+ + NADH + D-Glyceraldehyde | cytosol | 1.1.1.21, 1.1.1.139 | gnl_DSMZ_unitig_0_quiver_consensus_2879521_2878382 or gnl_DSMZ_unitig_0_quiver_consensus_3015558_3014731 or gnl_DSMZ_unitig_0_quiver_consensus_3145534_3146394 | -
Retinol:NAD+ oxidoreductase | NAD + Retinol ⇌ H+ + NADH + Retinal | cytosol | 1.1.1.105 | gnl_DSMZ_unitig_0_quiver_consensus_251566_252099 or gnl_DSMZ_unitig_0_quiver_consensus_2879521_2878382 | -
Propane-1,3-diol:NAD+ 1-oxidoreductase | H+ + NADH + Propanal ⇌ NAD + Optal | cytosol | 1.1.1.202 | gnl_DSMZ_unitig_0_quiver_consensus_2871294_2872535 or gnl_DSMZ_unitig_0_quiver_consensus_2879521_2878382 | -
Phenylethylalcohol:NAD+ oxidoreductase | NAD + 2-phenylethanol ⇌ H+ + NADH + alpha-Tolualdehyde | cytosol | 1.1.1.1 | gnl_DSMZ_unitig_0_quiver_consensus_2879521_2878382 | -
4-Hydroxyphenylethanol:NAD+ oxidoreductase | NAD + Tyrosol ⇌ H+ + NADH + 4-Hydroxyphenylacetaldehyde | cytosol | 1.1.1.1 | gnl_DSMZ_unitig_0_quiver_consensus_2879521_2878382 | -
rxn03282 | NAD + 5beta-Cholestane-3alpha,7alpha,26-triol ⇌ H+ + NADH + 3alpha,7alpha-Dihydroxy-5beta-cholestan-26-al | cytosol | 1.1.1.1 | gnl_DSMZ_unitig_0_quiver_consensus_2879521_2878382 | -
3,4-Dihydroxyphenylethyleneglycol:NAD+ oxidoreductase | NAD + 3,4-Dihydroxyphenylethyleneglycol ⇌ H+ + NADH + 3,4-Dihydroxymandelaldehyde | cytosol | 1.1.1.1 | gnl_DSMZ_unitig_0_quiver_consensus_2879521_2878382 | -
3-Methylbutanol:NAD(P) oxidoreductase | NAD + Isoamyl alcohol ⇌ H+ + NADH + 3-Methylbutanal | cytosol | 1.1.1.1 | gnl_DSMZ_unitig_0_quiver_consensus_2879521_2878382 | -
1-hydroxymethylnaphthalene:NAD+ oxidoreductase | NAD + 1-Naphthalenemethanol ⇌ H+ + NADH + 1-Naphthaldehyde | cytosol | 1.1.1.1 | gnl_DSMZ_unitig_0_quiver_consensus_2879521_2878382 | -
(2-naphthyl)methanol:NAD+ oxidoreductase | NAD + (2-Naphthyl)methanol ⇌ H+ + NADH + 2-Naphthaldehyde | cytosol | 1.1.1.1 | gnl_DSMZ_unitig_0_quiver_consensus_2879521_2878382 | -
Trichloroethanol:NAD+ oxidoreductase | H+ + NADH + Chloral hydrate → H2O + NAD + Trichloroethanol | cytosol | 1.1.1.1 | gnl_DSMZ_unitig_0_quiver_consensus_2879521_2878382 | -
alcophosphamide:NAD+ oxidoreductase | H+ + NADH + Aldophosphamide ⇌ NAD + Alcophosphamide | cytosol | 1.1.1.1 | gnl_DSMZ_unitig_0_quiver_consensus_2879521_2878382 | -
2-phenyl-1,3-propanediol monocarbamate:NAD+ oxidoreductase | NAD + 2-Phenyl-1,3-propanediol monocarbamate ⇌ H+ + NADH + 3-Carbamoyl-2-phenylpropionaldehyde | cytosol | 1.1.1.1 | gnl_DSMZ_unitig_0_quiver_consensus_2879521_2878382 | -
4-hydroxy-5-phenyltetrahydro-1,3-oxazin-2-one:NAD+ oxidoreductase | NAD + 4-Hydroxy-5-phenyltetrahydro-1,3-oxazin-2-one ⇌ H+ + NADH + 5-Phenyl-1,3-oxazinane-2,4-dione | cytosol | 1.1.1.1 | gnl_DSMZ_unitig_0_quiver_consensus_2879521_2878382 | -
trans-3-Chloro-2-propene-1-ol:NAD+ oxidoreductase | NAD + trans-3-Chloro-2-propene-1-ol ⇌ H+ + NADH + 3-Chloroallyl aldehyde | cytosol | 1.1.1.1 | gnl_DSMZ_unitig_0_quiver_consensus_2879521_2878382 | -
cis-3-Chloro-2-propene-1-ol:NAD+ oxidoreductase | NAD + cis-3-Chloro-2-propene-1-ol ⇌ H+ + NADH + cis-3-Chloroallyl aldehyde | cytosol | 1.1.1.1 | gnl_DSMZ_unitig_0_quiver_consensus_2879521_2878382 | -